AGORA2 Myroides odoratimimus CCUG 12700: Sulfur metabolism
Organism: Myroides odoratimimus CCUG 12700
4 reactions and 8 genes.
Reactions are grouped by the subsystem they have in other AGORA2 strains.

reaction | equation | compartment | EC | gene rule | PMID
SADT2: Sulfate adenyltransferase | ATP + GTP + H2O + sulfate => 5-adenylyl sulfate(2-) + GDP + phosphate + Diphosphate | cytoplasm | 2.7.7.4 | HMPREF9713_RS04720 and HMPREF9713_RS04725 | -
SULR: sulfite reductase (NADPH2) | 3 H2O + Hydrogen sulfide + 3 NADP+ <=> 5 H+ + 3 NADPH + Sulfite | cytoplasm | 1.8.2.2 | HMPREF9713_RS04745 and HMPREF9713_RS04750 | -
PAAMOR: AMP,sulfite:thioredoxin-disulfide oxidoreductase(adenosine-5-phosphosulfate-forming) | H2O + Phosphoadenosine phosphosulfate + Reduced thioredoxin => AMP + 2 H+ + phosphate + Sulfite + Oxidized thioredoxin | cytoplasm | 1.8.4.10 | HMPREF9713_RS04715 and HMPREF9713_RS04715 | -
TRDRr: Thioredoxin reductase (EC 1.8.1.9) | H+ + NADPH + Oxidized thioredoxin <=> NADP+ + Reduced thioredoxin | cytoplasm | 1.8.1.9 | HMPREF9713_RS08465 or HMPREF9713_RS14990 or HMPREF9713_RS17195 | -

Genes: HMPREF9713_RS04715, HMPREF9713_RS04720, HMPREF9713_RS04725, HMPREF9713_RS04745, HMPREF9713_RS04750, HMPREF9713_RS08465, HMPREF9713_RS14990, HMPREF9713_RS17195